Cardiolipin Biosynthesis CL(i-12:0/i-15:0/i-17:0/18:2(9Z,11Z)) (SMP0052230, PW053138)

Organism: Homo sapiens
Category: Metabolite Pathway / Disease

Reactions:
1. NADH + Dihydroxyacetone phosphate + Hydrogen Ion => NAD + Glycerol 3-phosphate; enzyme: Glycerol-3-phosphate dehydrogenase [NAD(+)], cytoplasmic (GPD1)
2. Isododecanoyl-CoA + Glycerol 3-phosphate => Coenzyme A + LPA(i-12:0/0:0); enzyme: Glycerol-3-phosphate acyltransferase 1, mitochondrial (GPAM)
3. LPA(i-12:0/0:0) + Isopentadecanoyl-CoA => Coenzyme A + PA(i-12:0/i-15:0); enzyme: 1-acyl-sn-glycerol-3-phosphate acyltransferase epsilon (AGPAT5)
4. Cytidine triphosphate + PA(i-12:0/i-15:0) => Pyrophosphate + CDP-DG(i-12:0/i-15:0); enzyme: Phosphatidate cytidylyltransferase 2 (CDS2); EC 2.7.7.41
5. Glycerol 3-phosphate + CDP-DG(i-12:0/i-15:0) => PGP(i-12:0/i-15:0) + Cytidine monophosphate; enzyme: CDP-diacylglycerol--glycerol-3-phosphate 3-phosphatidyltransferase, mitochondrial (PGS1); EC 2.7.8.5
6. PGP(i-12:0/i-15:0) + Water => PG(i-12:0/i-15:0) + Phosphate; enzyme: Phosphatidylglycerophosphatase and protein-tyrosine phosphatase 1 (PTPMT1)
7. CDP-DG(i-17:0/18:2(9Z,11Z)) + PG(i-12:0/i-15:0) => Cytidine monophosphate + CL(i-12:0/i-15:0/i-17:0/18:2(9Z,11Z)); enzyme: Cardiolipin synthase (CRLS1)

Linked pathways:
Glycolysis via Dihydroxyacetone phosphate

Proteins:
Phosphatidate cytidylyltransferase 2 (CDS2, O95674); Cardiolipin synthase (CRLS1, Q9UJA2); CDP-diacylglycerol--glycerol-3-phosphate 3-phosphatidyltransferase, mitochondrial (PGS1, Q32NB8); Glycerol-3-phosphate acyltransferase 1, mitochondrial (GPAM, Q9HCL2); Glycerol-3-phosphate dehydrogenase [NAD(+)], cytoplasmic (GPD1, P21695); Phosphatidylglycerophosphatase and protein-tyrosine phosphatase 1 (PTPMT1, Q8WUK0); 1-acyl-sn-glycerol-3-phosphate acyltransferase epsilon (AGPAT5, Q9NUQ2)

Metabolites:
CDP-DG(i-12:0/i-15:0); CDP-DG(i-17:0/18:2(9Z,11Z)); CL(i-12:0/i-15:0/i-17:0/18:2(9Z,11Z)); Coenzyme A; Cytidine monophosphate; Cytidine triphosphate; Dihydroxyacetone phosphate; Glycerol 3-phosphate; Hydrogen Ion; Isododecanoyl-CoA; Isopentadecanoyl-CoA; LPA(i-12:0/0:0); NAD; NADH; PA(i-12:0/i-15:0); PG(i-12:0/i-15:0); PGP(i-12:0/i-15:0); Phosphate; Pyrophosphate; Water

Summary:
Cardiolipin (CL) is an important component of the inner mitochondrial membrane where it constitutes about 20% of the total lipid composition. It is essential for the optimal function of numerous enzymes that are involved in mitochondrial energy metabolism. (Wikipedia) Cardiolipin biosynthesis occurs mainly in the mitochondria, but there also exists an alternative synthesis route for CDP-diacylglycerol that takes place in the endoplasmic reticulum. This second route may supplement this pathway. All membrane-localized enzymes are coloured dark green in the image. First, dihydroxyacetone phosphate (or glycerone phosphate) from glycolysis is used by the cytosolic enzyme glycerol-3-phosphate dehydrogenase [NAD(+)] to synthesize sn-glycerol 3-phosphate. Second, the mitochondrial outer membrane enzyme glycerol-3-phosphate acyltransferase esterifies an acyl-group to the sn-1 position of sn-glycerol 3-phosphate to form 1-acyl-sn-glycerol 3-phosphate (lysophosphatidic acid or LPA). Third, the enzyme 1-acyl-sn-glycerol-3-phosphate acyltransferase converts LPA into phosphatidic acid (PA or 1,2-diacyl-sn-glycerol 3-phosphate) by esterifying an acyl-group to the sn-2 position of the glycerol backbone. PA is then transferred to the inner mitochondrial membrane to continue cardiolipin synthesis. Fourth, magnesium-dependent phosphatidate cytidylyltransferase catalyzes the conversion of PA into CDP-diacylglycerol. Fifth, CDP-diacylglycerol--glycerol-3-phosphate 3-phosphatidyltransferase synthesizes phosphatidylglycerophosphate (PGP). Sixth, phosphatidylglycerophosphatase and protein-tyrosine phosphatase dephosphorylates PGP to form phosphatidylglycerol (PG). Last, cardiolipin synthase catalyzes the synthesis of cardiolipin by transferring a phosphatidyl group from a second CDP-diacylglycerol to PG. It requires a divalent metal cation cofactor. Newly synthesized cardiolipins undergo remodeling, a process carried out by the enzyme tafazzin. A mutated tafazzin gene disrupts this post-synthetic remodeling and causes Barth syndrome (BTHS), an X-linked human disease (PMID: 16973164). BTHS patients seem to lack acyl specificity and consequently, many potential cardiolipin species can exist (PMID: 16226238).

References:
PMID 16678169, PMID 21173190, PMID 22409430, PMID 18238778, PMID 16460752, PMID 24549054, PMID 7772607, PMID 14702039, PMID 17974005